One subsystem of iCZ870_CGXII (zhangxinyuya/ecCZ870), a genome-scale metabolic model of an organism or community that the file does not name: 3 reactions and 1 gene.
The model file names no subsystems; reactions are grouped by the subsystem or pathway that their identifiers have in BiGG, VMH, KEGG or MetaCyc, so a group may be only a fragment of its pathway.

1. Formamide amidohydrolase, EC 3.5.1.49
   H2O + Formamide → NH3 + Formate  (cytosol)
   Rhea 21951; KEGG R00524; MetaNetX MNXR99615

2. (5-Glutamyl)-peptide:amino-acid 5-glutamyltransferase, EC 2.3.2.2
   L-Glutamate + L-3-Cyanoalanine ⇌ H2O + gamma-Glutamyl-beta-cyanoalanine  (cytosol)
   Genes: ggt
   KEGG R03970; MetaNetX MNXR105361

3. gamma-Glutamyl-beta-aminopropiononitrile amidohydrolase, EC 2.3.2.2
   L-Glutamate + 3-Aminopropiononitrile ⇌ H2O + gamma-Glutamyl-3-aminopropiononitrile  (cytosol)
   Genes: ggt
   KEGG R03971

Subsystem: Cyanoamino acid metabolism